Gut microbiome atlas model msp_0785: Methane metabolism
Organism: Collinsella tanakaei (metagenomic species pangenome msp_0785)
6 reactions.
The model file names no subsystems; reactions are grouped by the subsystem or pathway that their identifiers have in BiGG, VMH, KEGG or MetaCyc, so a group may be only a fragment of its pathway.

reaction | equation | compartment | EC | gene rule | PMID
rxn06299: Hydrogen:(acceptor) oxidoreductase | Coenzyme F420 + H2 → Reduced coenzyme F420 | cytosol | 1.12.98.1 | - | -
rxn07849 | H2O + Formylmethanofuran ⇌ Formate + Methanofuran | cytosol | 1.2.99.5 | - | -
rxn00103: Formate:NADP+ oxidoreductase | NADP + Formate → NADPH + CO2 | cytosol | 1.2.1.43 | - | -
rxn00545: ATP:D-fructose-6-phosphate 1-phosphotransferase | ATP + D-fructose-6-phosphate → ADP + D-fructose-1,6-bisphosphate | cytosol | 2.7.1.11 | - | -
rxn00549: D-Fructose-1,6-bisphosphate 1-phosphohydrolase | H2O + D-fructose-1,6-bisphosphate → Phosphate + H+ + D-fructose-6-phosphate | cytosol | 3.1.3.11 | - | -
rxn00786: D-Fructose-1,6-bisphosphate D-glyceraldehyde-3-phosphate-lyase | D-fructose-1,6-bisphosphate ⇌ Glycerone-phosphate + Glyceraldehyde3-phosphate | cytosol | 4.1.2.13 | - | -